Oscillatoria-nigro-viridis (paromita98/RECONSTRUCTION-OF-GENOME-SCALE-METABOLIC-MODEL): cyclic electron flow
Organism: an organism or community that the file does not name
5 reactions and 3 genes.

- Plastoquinol-1 + 2 Oxidized plastocyanin -> 2 H+ + 2 Reduced plastocyanin + Plastoquinone-1 in the cytosol. Plastoquinol:oxidized-plastocyanin oxidoreductase (EC 7.1.1.6, 1.10.9.1), encoded by NC_019729_1_1654242_1653712.
- 2 Oxidized plastocyanin + Plastoquinol-9 -> 2 H+ + 2 Reduced plastocyanin + Plastoquinone A in the cytosol. Plastoquinol:oxidized-plastocyanin oxidoreductase (EC 7.1.1.6, 1.10.9.1), encoded by NC_019729_1_1654242_1653712.
- 2 H+ [cytosol] + 2 Oxidized-Plastocyanins [cytosol] + (all-E)-2,3-dimethyl-5-(3,7,11,15,19,23,27,31,35-nonamethyl-2,6,10,14,18,22,26,30,34-hexatricontanonaenyl)-1,4-benzenediol [cytosol] -> 4 H+ [extracellular space] + (all-E)-2,3-dimethyl-5-(3,7,11,15,19,23,27,31,35-nonamethyl-2,6,10,14,18,22,26,30,34-hexatricontanonaenyl)-2,5-cyclohexadiene-1-4-dione [cytosol] + 2 Plastocyanin-Reduced [cytosol]. plastoquinol-plastocyanin reductase (EC 7.1.1.6, 1.10.9.1), encoded by NC_019729_1_1654242_1653712.
- Oxidizedferredoxin + Plastocyanin-Reduced + hn -> Reducedferredoxin + Oxidized-Plastocyanins in the cytosol. plastocyanin:ferredoxin oxidoreductase (light-dependent) (EC 1.97.1.12), encoded by NC_019729_1_2409027_2406805 or NC_019729_1_2411432_2409141.
- 2 Oxidized-Plastocyanins + plastoquinol A -> 4 H+ + Plastoquinone A + 2 Plastocyanin-Reduced in the cytosol. plastoquinol-plastocyanin reductase (EC 7.1.1.6, 1.10.9.1), encoded by NC_019729_1_1654242_1653712.